Cardiolipin Biosynthesis CL(a-13:0/i-12:0/i-19:0/i-20:0) (SMP0045504, PW046410)

Organism: Homo sapiens
Category: Disease

Reactions
1. NADH + Dihydroxyacetone phosphate + Hydrogen Ion => NAD + Glycerol 3-phosphate; catalysed by Glycerol-3-phosphate dehydrogenase [NAD(+)], cytoplasmic (GPD1)
2. Anteisotridecanoyl-CoA + Glycerol 3-phosphate => Coenzyme A + LPA(a-13:0/0:0); catalysed by Glycerol-3-phosphate acyltransferase 1, mitochondrial (GPAM)
3. Isododecanoyl-CoA + LPA(a-13:0/0:0) => Coenzyme A + PA(a-13:0/i-12:0); catalysed by 1-acyl-sn-glycerol-3-phosphate acyltransferase epsilon (AGPAT5)
4. PA(a-13:0/i-12:0) + Cytidine triphosphate => CDP-DG(a-13:0/i-12:0) + Pyrophosphate; catalysed by Phosphatidate cytidylyltransferase 2 (CDS2); EC 2.7.7.41
5. CDP-DG(a-13:0/i-12:0) + Glycerol 3-phosphate => Cytidine monophosphate + PGP(a-13:0/i-12:0); catalysed by CDP-diacylglycerol--glycerol-3-phosphate 3-phosphatidyltransferase, mitochondrial (PGS1); EC 2.7.8.5
6. Water + PGP(a-13:0/i-12:0) => PG(a-13:0/i-12:0) + Phosphate; catalysed by Phosphatidylglycerophosphatase and protein-tyrosine phosphatase 1 (PTPMT1)
7. CDP-DG(i-19:0/i-20:0) + PG(a-13:0/i-12:0) => CL(a-13:0/i-12:0/i-19:0/i-20:0) + Cytidine monophosphate; catalysed by Cardiolipin synthase (CRLS1)

Linked pathways
Glycolysis via Dihydroxyacetone phosphate

Proteins
Phosphatidate cytidylyltransferase 2 (CDS2, O95674); Cardiolipin synthase (CRLS1, Q9UJA2); CDP-diacylglycerol--glycerol-3-phosphate 3-phosphatidyltransferase, mitochondrial (PGS1, Q32NB8); Glycerol-3-phosphate acyltransferase 1, mitochondrial (GPAM, Q9HCL2); Glycerol-3-phosphate dehydrogenase [NAD(+)], cytoplasmic (GPD1, P21695); Phosphatidylglycerophosphatase and protein-tyrosine phosphatase 1 (PTPMT1, Q8WUK0); 1-acyl-sn-glycerol-3-phosphate acyltransferase epsilon (AGPAT5, Q9NUQ2)

Metabolites
Anteisotridecanoyl-CoA; CDP-DG(a-13:0/i-12:0); CDP-DG(i-19:0/i-20:0); CL(a-13:0/i-12:0/i-19:0/i-20:0); Coenzyme A; Cytidine monophosphate; Cytidine triphosphate; Dihydroxyacetone phosphate; Glycerol 3-phosphate; Hydrogen Ion; Isododecanoyl-CoA; LPA(a-13:0/0:0); NAD; NADH; PA(a-13:0/i-12:0); PG(a-13:0/i-12:0); PGP(a-13:0/i-12:0); Phosphate; Pyrophosphate; Water

Description
Cardiolipin (CL) is an important component of the inner mitochondrial membrane where it constitutes about 20% of the total lipid composition. It is essential for the optimal function of numerous enzymes that are involved in mitochondrial energy metabolism. (Wikipedia) Cardiolipin biosynthesis occurs mainly in the mitochondria, but there also exists an alternative synthesis route for CDP-diacylglycerol that takes place in the endoplasmic reticulum. This second route may supplement this pathway. All membrane-localized enzymes are coloured dark green in the image. First, dihydroxyacetone phosphate (or glycerone phosphate) from glycolysis is used by the cytosolic enzyme glycerol-3-phosphate dehydrogenase [NAD(+)] to synthesize sn-glycerol 3-phosphate. Second, the mitochondrial outer membrane enzyme glycerol-3-phosphate acyltransferase esterifies an acyl-group to the sn-1 position of sn-glycerol 3-phosphate to form 1-acyl-sn-glycerol 3-phosphate (lysophosphatidic acid or LPA). Third, the enzyme 1-acyl-sn-glycerol-3-phosphate acyltransferase converts LPA into phosphatidic acid (PA or 1,2-diacyl-sn-glycerol 3-phosphate) by esterifying an acyl-group to the sn-2 position of the glycerol backbone. PA is then transferred to the inner mitochondrial membrane to continue cardiolipin synthesis. Fourth, magnesium-dependent phosphatidate cytidylyltransferase catalyzes the conversion of PA into CDP-diacylglycerol. Fifth, CDP-diacylglycerol--glycerol-3-phosphate 3-phosphatidyltransferase synthesizes phosphatidylglycerophosphate (PGP). Sixth, phosphatidylglycerophosphatase and protein-tyrosine phosphatase dephosphorylates PGP to form phosphatidylglycerol (PG). Last, cardiolipin synthase catalyzes the synthesis of cardiolipin by transferring a phosphatidyl group from a second CDP-diacylglycerol to PG. It requires a divalent metal cation cofactor. Newly synthesized cardiolipins undergo remodeling, a process carried out by the enzyme tafazzin. A mutated tafazzin gene disrupts this post-synthetic remodeling and causes Barth syndrome (BTHS), an X-linked human disease (PMID: 16973164). BTHS patients seem to lack acyl specificity and consequently, many potential cardiolipin species can exist (PMID: 16226238).

References
PMID 16678169, PMID 21173190, PMID 22409430, PMID 18238778, PMID 16460752, PMID 24549054, PMID 7772607, PMID 14702039, PMID 17974005